2104.464 (emmamglass/PATHGENN): Pentose phosphate pathway
Organism: Mycoplasmoides pneumoniae
6 reactions and 5 genes.
The model file names no subsystems; reactions are grouped by the subsystem or pathway that their identifiers have in BiGG, VMH, KEGG or MetaCyc, so a group may be only a fragment of its pathway.
Gene identifiers with a prefix, such as mpb:C985_0076, appear to be sequence matches in KEGG and can belong to other species.

1. 5-phosphoribose pyrophosphorylase (rxn38273_c), EC 2.7.6.1
   ATP + ribose-5-phosphate <=> AMP + H+ + PRPP  (cytosol)
   Genes: mpb:C985_0076

2. 5-phosphoribose isomerase (rxn38284_c), EC 5.3.1.6
   ribose-5-phosphate <=> D-Ribulose5-phosphate  (cytosol)
   Genes: mpn:MPN595

3. Erythrose-4-Phosphate Epimerase (rxn28146_c), EC 5.1.3.1
   D-Ribulose5-phosphate <=> D-Xylulose5-phosphate  (cytosol)
   Genes: mpj:MPNE_0283

4. Transketolase (rxn34273_c), EC 2.2.1.1
   alpha-D-Ribose 5-phosphate + D-Xylulose5-phosphate <=> Glyceraldehyde3-phosphate + Sedoheptulose7-phosphate  (cytosol)
   Genes: mpn:MPN082

5. D-Fructose 6-phosphate:D-glyceraldehyde-3-phosphate glycolaldehyde transferase (rxn27536_c), EC 2.2.1.1
   D-Xylulose5-phosphate + D-Erythrose4-phosphate <=> Glyceraldehyde3-phosphate + 6-O-phosphonato-beta-D-fructofuranose  (cytosol)
   Genes: mpn:MPN082

6. 2-Deoxy-D-Ribose-5-Phosphate Acetaldehyde-Lyase (D-Glyceraldehyde-3-Phosphate-Forming) (rxn00784_c), EC 4.1.2.4
   deoxyribose-5-phosphate <=> Acetaldehyde + Glyceraldehyde3-phosphate  (cytosol)
   Genes: mpn:MPN063

Genes: mpj:MPNE_0283, mpn:MPN082, mpb:C985_0076, mpn:MPN595, mpn:MPN063